Organism: Saccharomyces cerevisiae S288C
Source: YMDB

Proteins
Probable 1-acyl-sn-glycerol-3-phosphate acyltransferase (SLC1, YDL052C, P33333); Glycerol-3-phosphate O-acyltransferase 1 (GPT1, YBL011W, P32784); Glycerol-3-phosphate O-acyltransferase 2 (GPT2, YKR067W, P36148); Lysophospholipid acyltransferase (ALE1, YOR175C, Q08548); CDP-diacylglycerol--glycerol-3-phosphate 3-phosphatidyltransferase (PGS1, YCL004W, P25578); Phosphatidate cytidylyltransferase (CDS1, YBR029C, P38221); Cardiolipin synthase (CRD1, YDL142C, Q07560); Lipase 5 (TGL5, YOR081C, Q12043); Lipase 4 (TGL4, YKR089C, P36165); Phosphatidylglycerophosphatase GEP4, mitochondrial (GEP4, YHR100C, P38812); Taz1p (N1NWI7); Cld1p (N1P9W4); Mitochondrial distribution and morphology protein 35 (MDM35, YKL053C-A, O60200); Mitochondrial distribution and morphology protein 10 (MDM10, YAL010C, P18409); Maintenance of mitochondrial morphology protein 1 (MMM1, YLL006W, P41800); Mitochondrial distribution and morphology protein 34 (MDM34, YGL219C, P53083); Phosphatidate cytidylyltransferase, mitochondrial (TAM41, YGR046W, P53230); Protein UPS1, mitochondrial (UPS1, YLR193C, Q05776); Lysophosphatidic acid:oleoyl-CoA acyltransferase 1 (LOA1, YPR139C, Q06508); Mitochondrial distribution and morphology protein 12 (MDM12, YOL009C, Q92328)

Metabolites
Coenzyme A; Glycerol 3-phosphate; Pyrophosphate; LPA(16:0/0:0); Cytidine triphosphate; Palmityl-CoA; Dihydroxyacetone phosphate; Cytidine monophosphate; NADPH; NADP; hexadec-2-enoyl-CoA; palmitoyl-CoA; hydron; water; phosphate; PA(16:0/16:1(9Z)); CL(10:0/10:0/20:1(13Z)/26:1(9Z)); 1-MLCL(0:0/10:0/10:0/20:1(13Z)); 2-MLCL(16:0/16:0/16:0/0:0); CDP-DG(10:0/10:0); CDP-DG(20:1(13Z)/26:1(9Z)); PA(10:0/10:0); Glycerone phosphate; PG(10:0/10:0); PGP(10:0/10:0)

Reactions of these enzymes among the pathway's metabolites
1. PA(10:0/10:0) + Hydrogen Ion + Cytidine triphosphate => Pyrophosphate + CDP-DG(10:0/10:0); enzyme: Phosphatidate cytidylyltransferase (CDS1), Phosphatidate cytidylyltransferase, mitochondrial (TAM41)
2. CDP-DG(10:0/10:0) + Glycerol 3-phosphate => PGP(10:0/10:0) + hydron + Cytidine monophosphate; enzyme: CDP-diacylglycerol--glycerol-3-phosphate 3-phosphatidyltransferase (PGS1)
3. PGP(10:0/10:0) + water => phosphate + PG(10:0/10:0); enzyme: Phosphatidylglycerophosphatase GEP4, mitochondrial (GEP4)
4. PG(10:0/10:0) + CDP-DG(20:1(13Z)/26:1(9Z)) => Cytidine monophosphate + Hydrogen Ion + CL(10:0/10:0/20:1(13Z)/26:1(9Z)); enzyme: Cardiolipin synthase (CRD1)
5. CL(10:0/10:0/20:1(13Z)/26:1(9Z)) => 1-MLCL(0:0/10:0/10:0/20:1(13Z)); enzyme: Cld1p (N1P9W4)
6. 2-MLCL(16:0/16:0/16:0/0:0) => CL(10:0/10:0/20:1(13Z)/26:1(9Z)); enzyme: Taz1p (N1NWI7)

Pathway: Cardiolipin Biosynthesis CL(10:0/10:0/20:1(13Z)/26:1(9Z)) (PW003657)